One subsystem of AGORA2 Campylobacter coli 90 3, a genome-scale metabolic model of Campylobacter coli 90 3, version 2.01: 3 reactions and 10 genes.

1. Superoxide Dismutase, EC 1.15.1.1
   2 H+ + 2 superoxide -> Hydrogen peroxide + O2  (cytosol)
   Genes: CCO10_RS05885
   KEGG R00275; MetaNetX MNXR104498

2. hydrogen peroxide reductase (thioredoxin), EC 1.11.1.7
   Hydrogen peroxide + Reduced thioredoxin -> 2 H2O + Oxidized thioredoxin  (cytosol)
   Genes: FOC43_RS01610 [WP_002777379.1] or WP_002783068.1 or WP_002783070.1 or CCO10_RS05770 or FOC43_RS02085 [WP_002777181.1]
   MetaNetX MNXR84323

3. Hydrogen-Peroxide:Hydrogen-Peroxide Oxidoreductase Ec:1.11.1.6
   2 Hydrogen peroxide -> 2 H2O + O2  (cytosol)
   Genes: (CCO10_RS03525 or FOC43_RS08420 [WP_002784178.1] or WP_002783865.1 or CCO10_RS04530) or (CCO10_RS03525 or FOC43_RS08420 [WP_002784178.1] or WP_002783865.1 or CCO10_RS04530)
   MetaNetX MNXR1045

Genes: CCO10_RS05885, FOC43_RS01610, WP_002783068.1, WP_002783070.1, CCO10_RS05770, FOC43_RS02085, CCO10_RS03525, FOC43_RS08420, WP_002783865.1, CCO10_RS04530

Subsystem: ROS detoxification